One subsystem of 208479.0 (lanl/friendlyNets), a genome-scale metabolic model of Enterocloster bolteae: 11 reactions and 8 genes.
The model file names no subsystems; reactions are grouped by the subsystem or pathway that their identifiers have in BiGG, VMH, KEGG or MetaCyc, so a group may be only a fragment of its pathway.

1. L-Tyrosine:2-oxoglutarate aminotransferase, EC 2.6.1.1, 2.6.1.5, 2.6.1.57
   2-Oxoglutarate + L-Tyrosine <-> L-Glutamate + p-hydroxyphenylpyruvate  (cytosol)
   Genes: UOX72534.1 or UOX72534.1 or UOX70480.1 or UOX69722.1 or UOX69885.1 or UOX68133.1 or UOX72534.1 or UOX67475.1 or UOX70457.1 or UOX72533.1

2. chorismate pyruvate-lyase (4-hydroxybenzoate-forming), EC 4.1.3.40
   Chorismate -> 4-Hydroxybenzoate + Pyruvate  (cytosol)

3. all-trans-octaprenyl-diphosphate:4-hydroxybenzoate 3-octaprenyltransferase, EC 2.5.1.-, 2.5.1.39
   4-Hydroxybenzoate + Farnesylfarnesylgeraniol -> 3-Octaprenyl-4-hydroxybenzoate + PPi + H+  (cytosol)

4. Chorismate hydroxymutase, EC 5.4.4.2, 5.4.99.6
   Chorismate -> Isochorismate  (cytosol)

5. 2-succinyl-5-enolpyruvyl-6-hydroxy-3-cyclohexene-1-carboxylate synthase, EC 2.2.1.9
   2-Oxoglutarate + H+ + Isochorismate -> CO2 + 2-Succinyl-5-enolpyruvyl-6-hydroxy-3-cyclohexene-1-carboxylate  (cytosol)

6. 2-succinyl-6-hydroxy-2,4-cyclohexadiene-1-carboxylate synthase, EC 4.2.99.20
   2-Succinyl-5-enolpyruvyl-6-hydroxy-3-cyclohexene-1-carboxylate -> SHCHC + Pyruvate  (cytosol)

7. (1R,6R)-6-hydroxy-2-succinylcyclohexa-2,4-diene-1-carboxylate hydrolyase (2-succinylbenzoate-forming), EC 4.2.1.113
   SHCHC -> H2O + Succinylbenzoate  (cytosol)

8. O-Succinylbenzoate:CoA ligase (AMP-forming), EC 6.2.1.26
   Succinylbenzoate + ATP + CoA -> PPi + AMP + H+ + Succinylbenzoyl-CoA  (cytosol)

9. rxn03396, EC 1.14.13.-
   2-Octaprenyl-6-methoxyphenol + NADPH + O2 -> H2O + NADP + H+ + 2-Octaprenyl-6-methoxy-1,4-benzoquinone  (cytosol)

10. rxn03397_c0, EC 2.1.1.201
   2-Octaprenyl-6-methoxy-1,4-benzoquinone + S-Adenosyl-L-methionine -> 2-Octaprenyl-3-methyl-6-methoxy-1,4-benzoquinone + S-Adenosyl-homocysteine + H+  (cytosol)

11. 2-Octaprenyl-3-methyl-6-methoxy-1,4-benzoquinone ,NADPH2:oxygen oxidoreductase, EC 1.14.13.-
   NADPH + O2 + H+ + 2-Octaprenyl-3-methyl-6-methoxy-1,4-benzoquinone -> 2-Octaprenyl-3-methyl-5-hydroxy-6-methoxy-1,4-benzoquinone + H2O + NADP  (cytosol)

Subsystem: Ubiquinone and other terpenoid-quinone biosynthesis